Methylglyoxal Metabolism in Zymomonas mobilis subsp. mobilis ZM4 = ATCC 31821
Subsystem of iZM4_478 (cnapy-org/CNApy-projects), a genome-scale metabolic model of Zymomonas mobilis subsp. mobilis ZM4 = ATCC 31821. It holds 3 reactions and 5 genes.
The model file names no subsystems; reactions are grouped by the subsystem or pathway that their identifiers have in BiGG, VMH, KEGG or MetaCyc, so a group may be only a fragment of its pathway.

1. aldose reductase (methylglyoxal) (ALR2), EC 1.1.1, 1.1.1.-
   H+ + Methylglyoxal + Nicotinamide adenine dinucleotide phosphate - reduced -> Acetol + Nicotinamide adenine dinucleotide phosphate  (cytoplasm)
   Genes: ZMO1773

2. hydroxyacylglutathione hydrolase (GLYOX), EC 3.1.2.6
   H2O + (R)-S-Lactoylglutathione -> Reduced glutathione + H+ + D-Lactate  (cytoplasm)
   Genes: ZMO0759

3. lactoylglutathione lyase (LGTHL), EC 4.4.1.5
   Reduced glutathione + Methylglyoxal -> (R)-S-Lactoylglutathione  (cytoplasm)
   Genes: ZMO0030 or ZMO0760 or ZMO1721